Nitrogen Metabolism in Escherichia coli (genome 562.58144)
Subsystem of BiGGr 562_58144, a genome-scale metabolic model of Escherichia coli (genome 562.58144). It holds 17 reactions and 19 genes.
The model file names no subsystems; reactions are grouped by the subsystem or pathway that their identifiers have in BiGG, VMH, KEGG or MetaCyc, so a group may be only a fragment of its pathway.

- 1-(5-hydroxy-2-oxo-2,3-dihydroimidazol-4-yl)urea + H2O => allantoate + hydron in the cytosol. allantoinase (EC 3.5.2.5), encoded by MBHGLPMA_01147.
- allantoate + H2O + 2 hydron => CO2 + ammonium + (S)-2-ureidoglycine zwitterion in the cytosol. Allantoate amidinohydrolase, encoded by MBHGLPMA_01151.
- H2O + (S)-2-ureidoglycine zwitterion => ammonium + (-)-ureidoglycolate in the cytosol. ureidoglycine aminohydrolase, encoded by MBHGLPMA_01150.
- H2O + 2 hydron + (-)-ureidoglycolate => CO2 + glyoxylate + 2 ammonium in the cytosol. Ureidoglycolate hydrolase (EC 3.5.1.116, 3.5.3.19), encoded by MBHGLPMA_01141.
- cyanate + hydrogencarbonate + 3 hydron => 2 CO2 + ammonium in the cytosol. Cyanate aminohydrolase (EC 4.2.1.104), encoded by MBHGLPMA_00986.
- ATP(4-) + CO2 + ammonium <=> ADP(3-) + carbamoyl phosphate(2-) + 2 hydron in the cytosol. Carbamate kinase (EC 2.7.2.2), encoded by MBHGLPMA_01156.
- hydron + NADH(2-) + 2 nitric oxide => H2O + dinitrogen oxide + NAD(1-) in the cytosol. NADH:flavorubredoxin oxidoreductase (EC 1.7.1.14), encoded by MBHGLPMA_03437 and MBHGLPMA_03436.
- nitrate [periplasm] + ubiquinol-8 [cytosol] => H2O [periplasm] + nitrite [periplasm] + ubiquinone-8 [cytosol]. Nitrate reductase (Ubiquinol-8), encoded by MBHGLPMA_02967 and MBHGLPMA_02964 and MBHGLPMA_02966 and (MBHGLPMA_02968 and MBHGLPMA_02965).
- 2 hydron [periplasm] + 3 menaquinol-8 [cytosol] + nitrite [periplasm] => 2 H2O [periplasm] + 3 menaquinone-8 [cytosol] + ammonium [periplasm]. Nitrite Reductase (Menaquinole-8, periplasm), encoded by MBHGLPMA_04164 and MBHGLPMA_04163 and MBHGLPMA_04162 and MBHGLPMA_04161.
- 2 hydron [periplasm] + nitrite [periplasm] + 3 ubiquinol-8 [cytosol] => 2 H2O [periplasm] + ammonium [periplasm] + 3 ubiquinone-8 [cytosol]. Nitrite Reductase (Ubiquinole-8, periplasm), encoded by MBHGLPMA_04164 and MBHGLPMA_04163 and MBHGLPMA_04162 and MBHGLPMA_04161.
- menaquinol-8 [cytosol] + nitrate [periplasm] => H2O [periplasm] + menaquinone-8 [cytosol] + nitrite [periplasm]. Nitrate reductase (Menaquinol-8) (periplasm), encoded by (MBHGLPMA_02968 and MBHGLPMA_02965) and MBHGLPMA_02964.
- NADPH(4-) + 2 nitric oxide + 2 dioxygen => hydron + NADP(3-) + 2 nitrate in the cytosol. nitric oxide dioxygenase (EC 1.14.12.17), encoded by MBHGLPMA_03310.
- NADH(2-) + 2 nitric oxide + 2 dioxygen => hydron + NAD(1-) + 2 nitrate in the cytosol. nitric oxide dioxygenase (EC 1.14.12.17), encoded by MBHGLPMA_03310.
- dopaminium(1+) + H2O + dioxygen => 3,4-dihydroxyphenylacetaldehyde + hydrogen peroxide + ammonium in the periplasm. 4-(2-Aminoethyl)-1,2-benzenediol:oxygen oxidoreductase(deaminating)(flavin-containing) (EC 1.4.3.21, 1.4.3.4, 1.4.9.2), encoded by MBHGLPMA_02071.
- H2O + dioxygen + tyraminium => (4-hydroxyphenyl)acetaldehyde + hydrogen peroxide + ammonium in the periplasm. Tyramine:oxygen oxidoreductase(deaminating)(flavin-containing) (periplasm) (EC 1.4.3.21, 1.4.3.22, 1.4.3.4), encoded by MBHGLPMA_02071.
- H2O + dioxygen + 2-phenylethanaminium => hydrogen peroxide + ammonium + phenylacetaldehyde in the periplasm. Phenethylamine oxidase (EC 1.4.3.21, 1.4.3.22, 1.4.3.4), encoded by MBHGLPMA_02071.
- oxalurate + phosphate => carbamoyl phosphate(2-) + oxamate in the cytosol. oxamate transcarbamoylase (EC 2.1.3.5), no gene assigned.